SGB_021 (petemeng/metagenomics-best-practices): L-leucine degradation I
Organism: an organism or community that the file does not name
4 reactions and 3 genes.

1. L-Leucine:2-oxoglutarate aminotransferase, EC 2.6.1.6, 2.6.1.42
   2-Oxoglutarate + L-Leucine ⇌ L-Glutamate + 4MOP  (cytosol)
   Genes: SGB_021__k141_32113_2
   KEGG R01090; MetaNetX MNXR96229

2. L-Valine:2-oxoglutarate aminotransferase, EC 2.6.1.6, 2.6.1.42
   2-Oxoglutarate + L-Valine ⇌ L-Glutamate + 3-Methyl-2-oxobutanoate  (cytosol)
   Genes: SGB_021__k141_32113_2
   KEGG R01214; MetaNetX MNXR96230

3. L-Isoleucine:2-oxoglutarate aminotransferase, EC 2.6.1.6, 2.6.1.42
   2-Oxoglutarate + L-Isoleucine ⇌ L-Glutamate + 3MOP  (cytosol)
   Genes: SGB_021__k141_32113_2
   KEGG R02199; MetaNetX MNXR96228

4. 3-Methylcrotonoyl-CoA:carbon-dioxide ligase (ADP-forming), EC 6.4.1.4
   ATP + H2CO3 + Dimethylacryloyl-CoA → Phosphate + H+ + ADP + 3-Methylglutaconyl-CoA  (cytosol)
   Genes: SGB_021__k141_20108_39 or SGB_021__k141_6207_6
   KEGG R04138; MetaNetX MNXR101411

Genes: SGB_021__k141_32113_2, SGB_021__k141_20108_39, SGB_021__k141_6207_6